NAD Metabolism in an organism or community that the file does not name
Subsystem of SRR9219985.asm1 (Gibbons-Lab/2021_microbiome_course_data), a genome-scale metabolic model of an organism or community that the file does not name. It holds 6 reactions and 7 genes.
The model file names no subsystems; reactions are grouped by the subsystem or pathway that their identifiers have in BiGG, VMH, KEGG or MetaCyc, so a group may be only a fragment of its pathway.

- Deamino-NAD+ + H2O → AMP + 2 H+ + Nicotinate D-ribonucleotide in the cytosol. Deamino-NAD+ nucleotidohydrolase (EC 3.6.1.22, 3.6.1.9), encoded by k141_159_11.
- H2O + Nicotinate D-ribonucleotide → Nicotinate D-ribonucleoside + Phosphate in the cytosol. 5'-nucleotidase (EC 3.1.3.-, 3.1.3.5), encoded by k141_109_79 or k141_156_29 or k141_48_13.
- ATP + Deamino-NAD+ + L-Glutamine + H2O → AMP + L-Glutamate + H+ + NAD+ + Diphosphate in the cytosol. Nicotinate-mononucleotide adenylyltransferase (EC 6.3.5.1), encoded by k141_210_126.
- H2O + NMN → Phosphate + N Ribosylnicotinamide in the cytosol. Nicotinamide ribonucleotide phosphohydrolase (EC 3.1.3.-, 3.1.3.5), encoded by k141_109_79 or k141_156_29 or k141_48_13.
- Phosphate + N Ribosylnicotinamide ⇌ H+ + Nicotinamide + Alpha-D-Ribose 1-phosphate in the cytosol. Purine nucleoside phosphorylase (EC 2.4.2.1), encoded by k141_149_96 or k141_70_100.
- H+ + Nicotinate + Alpha-D-Ribose 1-phosphate → Nicotinate D-ribonucleoside + Phosphate in the cytosol. Nucleotide phosphatase (EC 2.4.2.1), encoded by k141_70_100.